Nicotinate and nicotinamide metabolism in Parabacteroides merdae
Subsystem of 46503.2312 (emmamglass/PATHGENN), a genome-scale metabolic model of Parabacteroides merdae. It holds 17 reactions and 16 genes.
The model file names no subsystems; reactions are grouped by the subsystem or pathway that their identifiers have in BiGG, VMH, KEGG or MetaCyc, so a group may be only a fragment of its pathway.
Gene identifiers with a prefix, such as ase:ACPL_6857, appear to be sequence matches in KEGG and can belong to other species.

1. Rxnbwi-19.X, EC 2.7.1.23
   ATP + NAD <-> NADP + ADP + H+  (cytosol)
   Genes: ase:ACPL_6857 or pdi:BDI_1543

2. L-Aspartate Oxidase, EC 1.4.3.16
   O2 + L-Aspartate -> H2O2 + Iminoaspartate  (cytosol)
   Genes: bsa:Bacsa_2424

3. Quinolinate Synthase, EC 2.5.1.72
   Glycerone-phosphate + Iminoaspartate -> Quinolinate + 2 H2O + Phosphate + H+  (cytosol)
   Genes: pdi:BDI_3014 or saga:M5M_19155

4. Nicotinate-Nucleotide:Pyrophosphate Phosphoribosyltransferase (Carboxylating), EC 2.4.2.19
   H+ + PRPP + Quinolinate -> CO2 + PPi + Nicotinate ribonucleotide  (cytosol)

5. Deamino-NAD+ nucleotidohydrolase, EC 3.6.1.22, 3.6.1.9
   Deamido-NAD + H2O <-> Nicotinate ribonucleotide + AMP + 2 H+  (cytosol)
   Genes: pdi:BDI_3476 or pbt:ING2E5B_0323

6. Nicotinate D-ribonucleotide phosphohydrolase, EC 3.1.3.5
   H2O + Nicotinate ribonucleotide -> Nicotinate D-ribonucleoside + Phosphate  (cytosol)
   Genes: gpa:GPA_27650 or pdi:BDI_2635

7. Nicotinate D-ribonucleoside:orthophosphate ribosyltransferase, EC 2.4.2.1
   Nicotinate D-ribonucleoside + Phosphate <-> H+ + Niacin + Ribose 1-phosphate  (cytosol)
   Genes: parc:CI960_09140

8. N-Ribosylnicotinamide:orthophosphate ribosyltransferase, EC 2.4.2.1
   Phosphate + N-Ribosylnicotinamide <-> H+ + Nicotinamide + Ribose 1-phosphate  (cytosol)
   Genes: parc:CI960_09140

9. Nicotinamide-D-ribonucleotide amidohydrolase, EC 3.5.1.42
   H2O + Nicotinamide ribonucleotide <-> NH3 + Nicotinate ribonucleotide  (cytosol)
   Genes: pdi:BDI_0533

10. Atp:Nicotinamide-Nucleotide Adenylyltransferase, Nucleus, EC 2.7.7.1, 2.7.7.18
   ATP + Nicotinate ribonucleotide -> PPi + Deamido-NAD  (cytosol)
   Genes: pdi:BDI_0155 or bba:Bd3846

11. Nad(+) Synthase (Glutamine-Hydrolysing), EC 6.3.5.1
   H2O + ATP + L-Glutamine + Deamido-NAD -> NAD + PPi + AMP + L-Glutamate + 2 H+  (cytosol)
   Genes: pdi:BDI_0318

12. L-aspartate:NADP+ oxidoreductase (deaminating), EC 1.4.1.21
   NADP + L-Aspartate <-> NADPH + H+ + Iminoaspartate  (cytosol)
   Genes: bcel:BcellWH2_00602

13. L-aspartate:NAD+ oxidoreductase (deaminating), EC 1.4.1.21
   NAD + L-Aspartate <-> NADH + H+ + Iminoaspartate  (cytosol)
   Genes: bcel:BcellWH2_00602

14. NAD diphosphatase, EC 3.6.1.22, 3.6.1.9
   H2O + NAD -> Nicotinamide ribonucleotide + AMP + 2 H+  (cytosol)
   Genes: pdi:BDI_3476 or pbt:ING2E5B_0323

15. Nicotinamide ribonucleotide phosphohydrolase, EC 3.1.3.5
   H2O + Nicotinamide ribonucleotide <-> Phosphate + N-Ribosylnicotinamide  (cytosol)
   Genes: gpa:GPA_27650 or pdi:BDI_2635

16. N-ribosylnicotinamide ribohydrolase, EC 3.2.2.-, 3.2.2.1
   N-Ribosylnicotinamide + H2O -> Nicotinamide + beta-D-Ribofuranose + H+  (cytosol)
   Genes: pdi:BDI_1655

17. Atp:Nicotinamide-Nucleotide Adenylyltransferase, Nucleus, EC 2.7.7.1, 2.7.7.18
   ATP + Nicotinamide ribonucleotide <-> NAD + PPi  (cytosol)
   Genes: pdi:BDI_0155 or bba:Bd3846

Genes: ase:ACPL_6857, pdi:BDI_1543, bsa:Bacsa_2424, pdi:BDI_3476, pbt:ING2E5B_0323, pdi:BDI_1655, pdi:BDI_3014, saga:M5M_19155, gpa:GPA_27650, pdi:BDI_2635, pdi:BDI_0533, bcel:BcellWH2_00602, pdi:BDI_0155, bba:Bd3846, pdi:BDI_0318, parc:CI960_09140